AGORA2 Acidaminococcus sp D21: genome-scale metabolic model of Acidaminococcus sp D21 (version 2.01)
AGORA2 reconstructs the metabolism of human-associated microbes: drafts from KBase/ModelSEED refined with the DEMETER pipeline (Heinken et al. 2023, PMID 36658342).

The model has 1050 reactions, 1034 metabolites and 542 genes. Metabolites by compartment: cytosol 792, extracellular space 121, periplasm 121.

Subsystems (reactions, genes):
- Transport, periplasmatic: 242, 0
- Exchange/demand reaction: 135, 106
- Fatty acid synthesis: 96, 7
- Glycerophospholipid metabolism: 56, 7
- Nucleotide interconversion: 39, 18
- Lipopolysaccharide biosynthesis: 30, 18
- Cell wall biosynthesis: 29, 17
- Valine, leucine, and isoleucine metabolism: 23, 21
- Glycolysis/gluconeogenesis: 22, 20
- Folate metabolism: 20, 15
- Pyruvate metabolism: 19, 25
- Peptide metabolism: 18, 3
- Butanoate metabolism: 14, 9
- Methionine and cysteine metabolism: 14, 13
- Histidine metabolism: 13, 16
- Arginine and proline metabolism: 12, 15
- Glycine, serine, alanine, and threonine metabolism: 12, 12
- Pyrimidine synthesis: 12, 16
- Glyoxylate and dicarboxylate metabolism: 12, 7
- Lysine metabolism: 11, 15
- Citric acid cycle: 11, 16
- Purine synthesis: 11, 10
- Aminosugar metabolism: 11, 13
- Vitamin B2 metabolism: 11, 8
- Phenylalanine metabolism: 11, 17
- Tryptophan metabolism: 10, 15
- CoA synthesis: 10, 9
- Thiamine metabolism: 10, 13
- Pentose phosphate pathway: 10, 7
- Fatty acid oxidation: 9, 6
- Glutamate metabolism: 9, 7
- Alanine and aspartate metabolism: 8, 11
- Pyrimidine catabolism: 8, 7
- Vitamin B6 metabolism: 7, 10
- Terpenoid backbone biosynthesis: 7, 7
- NAD metabolism: 7, 6
- Urea cycle: 5, 4
- Drug metabolism: 5, 2
- Biotin metabolism: 5, 4
- Tyrosine metabolism: 4, 8
- Glutathione metabolism: 4, 5
- Nucleotide salvage pathway: 4, 4
- Transport, extracellular: 4, 0
- Unassigned: 4, 5
- Pentose and glucuronate interconversions: 3, 4
- Beta-alanine metabolism: 3, 2
- Reactions with no subsystem: 3, 0
- Ascorbate and aldarate metabolism: 3, 2
- Propanoate metabolism: 3, 3
- Purine catabolism: 2, 2
- Cholesterol metabolism: 2, 1
- Fructose and mannose metabolism: 2, 2
- Nucleotide sugar metabolism: 2, 3
- Galactose metabolism: 2, 5
- Sulfur metabolism: 2, 1
- Aminobenzoate degradation: 1, 1
- Benzoate degradation: 1, 1
- Heme synthesis: 1, 1
- tRNA Charging: 1, 2
- Tetrahydrobiopterin metabolism: 1, 1
- Miscellaneous: 1, 0
- Squalene and cholesterol synthesis: 1, 1
- Oxidative phosphorylation: 1, 1
- ROS detoxification: 1, 2

Biomass reaction biomass525: 0.0078094 acyl carrier protein + 0.092476 Peptidoglycan polymer (n subunits) + 0.50006 L-alanine + 0.0078094 S-Adenosyl-L-methionine + 0.28827 L-arginine + 0.23468 L-asparagine + 0.23468 L-aspartate + 40.1701 ATP + 0.0078094 calcium(2+) + 0.0078094 Chloride + 0.0078094 Coenzyme A + 0.0078094 Co2+ + 0.025039 core oligosaccharide lipid A + 0.12988 CTP + 0.0078094 Cu2+ + 0.08898 L-cysteine + 0.011747 dATP + 0.011747 dCTP + 0.011747 dGTP + DNA replication + 0.02504 dTDP-L-rhamnose + 0.011747 dTTP + 0.0078094 Flavin adenine dinucleotide oxidized + 0.0078094 Fe2+ + 0.0078094 Fe3+ + 0.25601 L-glutamine + 0.25601 L-glutamate + 0.5958 Glycine + 0.2091 GTP + 34.7965 Water + 0.092623 L-histidine + 0.28255 L-isoleucine + 0.0078094 potassium + 0.02504 KDO(2)-lipid IV(A) with laurate + 0.43866 L-leucine + 0.33355 L-lysine + 0.14934 L-methionine + 0.0078094 magnesium + 0.0078094 Mn2+ + 0.0078094 Nicotinamide adenine dinucleotide + 0.0078094 Nicotinamide adenine dinucleotide phosphate + 0.18056 L-phenylalanine + 0.21543 L-proline + Protein biosynthesis + 0.0078094 Pyridoxal 5-phosphate + 0.0078094 Riboflavin + RNA transcription + 0.2097 L-serine + 0.0078094 sulfate + 0.24665 L-threonine + 0.055157 L-tryptophan + 0.13425 L-tyrosine + 0.092476 Undecaprenyl diphosphate + 0.14027 UTP + 0.4116 L-valine + 0.0078094 Zinc => 0.092476 Peptidoglycan polymer (n-1 subunits) + 40 ADP + 0.0078094 apoprotein + Produced biomass + 40 proton + 39.9922 hydrogenphosphate + 0.6024 Diphosphate